One subsystem of Latilactobacillus_curvatus_ELA204096__testmultiplegenomes.RAST.fbamodel (TheMEMOLab/SalmonMicrobialGenomeAtlas_SMGA), a genome-scale metabolic model of Latilactobacillus curvatus: 6 reactions and 13 genes.
The model file names no subsystems; reactions are grouped by the subsystem or pathway that their identifiers have in BiGG, VMH, KEGG or MetaCyc, so a group may be only a fragment of its pathway.

1. ATP:D-glucose 6-phosphotransferase, EC 2.7.1.1, 2.7.1.2
   ATP + D-Glucose ⇌ ADP + H+ + D-glucose-6-phosphate  (cytosol_0)
   Genes: Latilactobacillus_curvatus_ELA204096__testmultiplegenomes.RAST.CDS.1305

2. dTTP:alpha-D-glucose-1-phosphate thymidylyltransferase, EC 2.7.7.24
   Glucose-1-phosphate + TTP → PPi + dTDPglucose  (cytosol_0)
   Genes: Latilactobacillus_curvatus_ELA204096__testmultiplegenomes.RAST.CDS.18

3. dTDPglucose 4,6-hydro-lyase, EC 4.2.1.46
   dTDPglucose → H2O + dTDP-4-oxo-6-deoxy-D-glucose  (cytosol_0)
   Genes: Latilactobacillus_curvatus_ELA204096__testmultiplegenomes.RAST.CDS.38 or Latilactobacillus_curvatus_ELA204096__testmultiplegenomes.RAST.CDS.24 or Latilactobacillus_curvatus_ELA204096__testmultiplegenomes.RAST.CDS.26 or Latilactobacillus_curvatus_ELA204096__testmultiplegenomes.RAST.CDS.1285 or Latilactobacillus_curvatus_ELA204096__testmultiplegenomes.RAST.CDS.588

4. dTDP-4-dehydro-6-deoxy-D-glucose 3,5-epimerase, EC 5.1.3.13
   dTDP-4-oxo-6-deoxy-D-glucose ⇌ dTDP-4-oxo-L-rhamnose  (cytosol_0)
   Genes: Latilactobacillus_curvatus_ELA204096__testmultiplegenomes.RAST.CDS.23 or Latilactobacillus_curvatus_ELA204096__testmultiplegenomes.RAST.CDS.19 or Latilactobacillus_curvatus_ELA204096__testmultiplegenomes.RAST.CDS.25

5. dTDP-6-deoxy-L-mannose:NADP+ 4-oxidoreductase, EC 1.1.1.133
   NADP + dTDP-rhamnose ⇌ NADPH + H+ + dTDP-4-oxo-L-rhamnose  (cytosol_0)
   Genes: Latilactobacillus_curvatus_ELA204096__testmultiplegenomes.RAST.CDS.1282 or Latilactobacillus_curvatus_ELA204096__testmultiplegenomes.RAST.CDS.44

6. 1D myo Inositol 3 phosphate phosphohydrolase, EC 3.1.3.25
   H2O + Inositol 3-phosphate → Phosphate + L-Inositol  (cytosol_0)
   Genes: Latilactobacillus_curvatus_ELA204096__testmultiplegenomes.RAST.CDS.831

Subsystem: Streptomycin biosynthesis